Lactobacillus fermentum strain DSM 20055 (Tjmoutinho/Lactobacillus): Reactions with no subsystem (part 2 of 2)
Organism: Limosilactobacillus fermentum
284 reactions and 213 genes.

145. beta-glucosidase, EC 3.2.1.21
   H2O + beta-Methylglucoside ⇌ D-Glucose + Methanol  (cytosol)
   Genes: 1613__SBML_DOT(SBML_DOT__peg_._1595

146. Gal-beta1->3GalNAc-beta1->4Gal-beta1->4Glc-beta1->1'Cer galactohydrolase, EC 3.2.1.23
   H2O + GA1 ⇌ Galactose + GA2  (cytosol)
   Genes: 1613__SBML_DOT(SBML_DOT__peg_._94

147. rxn06752, EC 3.2.1.18
   H2O + GM2 ⇌ Neu5Ac + GA2  (cytosol)
   Genes: 1613__SBML_DOT(SBML_DOT__peg_._1595

148. rxn06394, EC 3.2.1.18
   Neu5Ac + LacCer ⇌ H2O + GM3  (cytosol)
   Genes: 1613__SBML_DOT(SBML_DOT__peg_._1595

149. rxn03467, EC 3.2.1.18
   H2O + GT1b ⇌ Neu5Ac + GD1b  (cytosol)
   Genes: 1613__SBML_DOT(SBML_DOT__peg_._1595

150. rxn06760, EC 3.2.1.18
   Neu5Ac + GM1 ⇌ H2O + GD1a  (cytosol)
   Genes: 1613__SBML_DOT(SBML_DOT__peg_._1595

151. rxn03185, EC 2.4.99.8
   CMP-N-acetylneuraminate + GD1a ⇌ CMP + H+ + GT1b  (cytosol)
   Genes: 1613__SBML_DOT(SBML_DOT__peg_._387

152. rxn06759, EC 2.4.99.8
   CMP-N-acetylneuraminate + GM1 ⇌ CMP + H+ + GD1b  (cytosol)
   Genes: 1613__SBML_DOT(SBML_DOT__peg_._387

153. ATP:nucleoside-phosphate phosphotransferase, EC 2.7.4.4
   ATP + Nucleoside phosphate ⇌ ADP + NDP  (cytosol)
   Genes: 1613__SBML_DOT(SBML_DOT__peg_._392

154. myristoyl-lipoteichoic acid synthesis (n=24), unlinked, D-alanine substituted
   24 ATP + 24 D-Alanine + Myristoyllipoteichoic acid (n=24), linked, unsubstituted → 24 PPi + 24 AMP + 50 H+ + Myristoyllipoteichoic acid (n=24), linked, D-alanine substituted  (cytosol)
   Genes: 1613__SBML_DOT(SBML_DOT__peg_._972

155. diacylglycerol kinase (n-C14:1), EC 2.7.1.107
   ATP + 1,2-Diacyl-sn-glycerol ditetradec-7-enoyl ⇌ ADP + 1,2-ditetradec-7-enoyl-sn-glycerol 3-phosphate  (cytosol)
   Genes: 1613__SBML_DOT(SBML_DOT__peg_._335

156. CDP-diacylglycerol synthetase (n-C14:1), EC 2.7.7.41
   CTP + 1,2-ditetradec-7-enoyl-sn-glycerol 3-phosphate ⇌ PPi + H+ + CDP-1,2-ditetradec-7-enoylglycerol  (cytosol)
   Genes: 1613__SBML_DOT(SBML_DOT__peg_._474

157. O3-acetyl-L-serine:thiosulfate 2-amino-2-carboxyethyltransferase (reducing, L-cysteine-forming), EC 2.5.1.47, 2.5.1.49
   H2S2O3 + O-Acetyl-L-serine + trdrd → Acetate + H+ + Sulfite + L-Cysteine + trdox  (cytosol)
   Genes: 1613__SBML_DOT(SBML_DOT__peg_._19

158. citrate oxaloacetate-lyase (forming acetate from the pro-S carboxymethyl group of citrate), EC 4.1.3.6
   Citrate ⇌ Acetate + Oxaloacetate  (cytosol)
   Genes: 1613__SBML_DOT(SBML_DOT__peg_._808 or 1613__SBML_DOT(SBML_DOT__peg_._809 or 1613__SBML_DOT(SBML_DOT__peg_._807

159. NADH dehydrogenase (menaquinone-8 & 0 protons), EC 1.6.5.3
   NADH + H+ + Menaquinone 8 → NAD + Menaquinol 8  (cytosol)
   Genes: 1613__SBML_DOT(SBML_DOT__peg_._1535

160. quinone reductase, EC 1.6.5.2, 1.6.5.3
   NADH + H+ + 2-Demethylmenaquinone 8 → NAD + 2-Demethylmenaquinol 8  (cytosol)
   Genes: 1613__SBML_DOT(SBML_DOT__peg_._1535

161. rxn02687, EC 1.1.1.379, 1.2.1.-
   NAD + (R)-Mandelate ⇌ NADH + H+ + Benzoylformate  (cytosol)
   Genes: 1613__SBML_DOT(SBML_DOT__peg_._634

162. ATP:sedoheptulose 1-phosphotransferase, EC 2.7.1.3
   ATP + Volemulose ⇌ ADP + Sedoheptulose 1-phosphate  (cytosol)
   Genes: 1613__SBML_DOT(SBML_DOT__peg_._836

163. reduced-riboflavin:NAD+ oxidoreductase, EC 1.5.1.30, 1.5.1.41
   NADH + 2 H+ + Riboflavin ⇌ NAD + Reduced riboflavin  (cytosol)
   Genes: 1613__SBML_DOT(SBML_DOT__peg_._384

164. 2-Acetolactate carboxy-lyase, EC 4.1.1.5
   H+ + ALCTT → CO2 + ACTN  (cytosol)
   Genes: 1613__SBML_DOT(SBML_DOT__peg_._420

165. NAD kinase (dTTP), EC 2.7.1.23
   NAD + TTP ⇌ NADP + H+ + dTDP  (cytosol)
   Genes: 1613__SBML_DOT(SBML_DOT__peg_._1355

166. methionyl aminopeptidase
   H2O + gly-pro-L → Glycine + L-Proline  (cytosol)
   Genes: 1613__SBML_DOT(SBML_DOT__peg_._149 or 1613__SBML_DOT(SBML_DOT__peg_._381

167. lactate oxidation, EC 1.1.2.3
   L-Lactate + Ubiquinone-8 → Pyruvate + Ubiquinol-8  (cytosol)
   Genes: 1613__SBML_DOT(SBML_DOT__peg_._17 or 1613__SBML_DOT(SBML_DOT__peg_._305 or 1613__SBML_DOT(SBML_DOT__peg_._367

168. 2-Acetolactate pyruvate-lyase (carboxylating), EC 2.2.1.6
   TPP + ALCTT ⇌ Pyruvate + 2-Hydroxyethyl-ThPP  (cytosol)
   Genes: 1613__SBML_DOT(SBML_DOT__peg_._1705

169. isopentadecanoyl-Diacylglycerol kinase, EC 2.7.1.107
   ATP + 1,2-Diisopentadecanoyl-sn-glycerol ⇌ ADP + 1,2-diisopentadecanoyl-sn-glycerol 3-phosphate  (cytosol)
   Genes: 1613__SBML_DOT(SBML_DOT__peg_._335

170. isopentadecanoyl-phosphatidate cytidylyltransferase, EC 2.7.7.41
   CTP + 1,2-diisopentadecanoyl-sn-glycerol 3-phosphate ⇌ PPi + H+ + CDP-1,2-diisopentadecanoylglycerol  (cytosol)
   Genes: 1613__SBML_DOT(SBML_DOT__peg_._474

171. Biuret amidohydrolase, EC 3.5.1.84
   H2O + H+ + Biuret ⇌ CO2 + NH3 + Urea  (cytosol)
   Genes: 1613__SBML_DOT(SBML_DOT__peg_._1653 or 1613__SBML_DOT(SBML_DOT__peg_._296

172. diacylglycerol kinase (n-C18:1), EC 2.7.1.107
   ATP + 1,2-Diacyl-sn-glycerol dioctadec-11-enoyl ⇌ ADP + 1,2-dioctadec-11-enoyl-sn-glycerol 3-phosphate  (cytosol)
   Genes: 1613__SBML_DOT(SBML_DOT__peg_._335

173. CDP-diacylglycerol synthetase (n-C18:1), EC 2.7.7.41
   CTP + 1,2-dioctadec-11-enoyl-sn-glycerol 3-phosphate ⇌ PPi + H+ + CDP-1,2-dioctadec-11-enoylglycerol  (cytosol)
   Genes: 1613__SBML_DOT(SBML_DOT__peg_._474

174. diacylglycerol kinase (n-C16:0), EC 2.7.1.107
   ATP + 1,2-Diacyl-sn-glycerol dihexadecanoyl ⇌ ADP + 1,2-dihexadecanoyl-sn-glycerol 3-phosphate  (cytosol)
   Genes: 1613__SBML_DOT(SBML_DOT__peg_._335

175. CDP-diacylglycerol synthetase (n-C16:0), EC 2.7.7.41
   CTP + 1,2-dihexadecanoyl-sn-glycerol 3-phosphate ⇌ PPi + H+ + CDP-1,2-dihexadecanoylglycerol  (cytosol)
   Genes: 1613__SBML_DOT(SBML_DOT__peg_._474

176. isopentadecanoyl-lipoteichoic acid synthesis (n=24), unlinked, D-alanine substituted
   24 ATP + 24 D-Alanine + Isopentadecanoyllipoteichoic acid (n=24), linked, unsubstituted → 24 PPi + 24 AMP + 48 H+ + Isopentadecanoyllipoteichoic acid (n=24), linked, D-alanine substituted  (cytosol)
   Genes: 1613__SBML_DOT(SBML_DOT__peg_._972

177. 14-methyl-trans-pentadec-2-enoyl-ACP:NAD+ oxidoreductase (A-specific), EC 1.3.1.0
   NADH + H+ + 14-methyl-trans-pentadec-2-enoyl-ACP → NAD + 14-methyl-pentadecanoyl-ACP  (cytosol)
   Genes: 1613__SBML_DOT(SBML_DOT__peg_._47

178. Undecaprenyl-diphospho-N-acetylmuramoyl-(N-acetylglucosamine)-, EC 6.3.1.2
   ATP + NH3 + Undecaprenyl-diphospho-N-acetylmuramoyl-(N-acetylglucosamine)-L-alanyl-D-glutamyl-L-lysyl-D-alanyl-D-alanine → ADP + Phosphate + H+ + Undecaprenyl-diphospho-N-acetylmuramoyl-(N-acetylglucosamine)-L-alanyl-D-glutaminyl-L-lysyl-D-alanyl-D-alanine  (cytosol)
   Genes: 1613__SBML_DOT(SBML_DOT__peg_._1673

179. 10-methyl-trans-undec-2-enoyl-ACP:NAD+ oxidoreductase (A-specific), EC 1.3.1.0
   NADH + H+ + 10-methyl-trans-undec-2-enoyl-ACP → NAD + 10-methyl-undecanoyl-ACP  (cytosol)
   Genes: 1613__SBML_DOT(SBML_DOT__peg_._47

180. 10-methyl-undecanoyl-ACP:malonyl-[acyl-carrier-protein] C-acyltransferase (decarboxylating), EC 2.3.1.0
   Malonyl-acyl-carrierprotein- + 10-methyl-undecanoyl-ACP → CO2 + ACP + 12-methyl-3-oxo-tridecanoyl-ACP  (cytosol)
   Genes: 1613__SBML_DOT(SBML_DOT__peg_._53 and 1613__SBML_DOT(SBML_DOT__peg_._57

181. 6-methyl-trans-hept-2-enoyl-ACP:NAD+ oxidoreductase (A-specific), EC 1.3.1.0
   NADH + H+ + 6-methyl-trans-hept-2-enoyl-ACP → NAD + 6-methyl-heptanoyl-ACP  (cytosol)
   Genes: 1613__SBML_DOT(SBML_DOT__peg_._47

182. 6-methyl-heptanoyl-ACP:malonyl-[acyl-carrier-protein] C-acyltransferase (decarboxylating), EC 2.3.1.0
   Malonyl-acyl-carrierprotein- + 6-methyl-heptanoyl-ACP → CO2 + ACP + 8-methyl-3-oxo-nonanoyl-ACP  (cytosol)
   Genes: 1613__SBML_DOT(SBML_DOT__peg_._53 and 1613__SBML_DOT(SBML_DOT__peg_._57

183. guanylate kinase (GMP:dATP)
   H+ + dATP + GMP ⇌ GDP + dADP  (cytosol)
   Genes: 1613__SBML_DOT(SBML_DOT__peg_._392

184. rxn03282, EC 1.1.1.1
   NAD + 5beta-Cholestane-3alpha,7alpha,26-triol ⇌ NADH + H+ + 3alpha,7alpha-Dihydroxy-5beta-cholestan-26-al  (cytosol)
   Genes: 1613__SBML_DOT(SBML_DOT__peg_._1334 or 1613__SBML_DOT(SBML_DOT__peg_._1489 or 1613__SBML_DOT(SBML_DOT__peg_._1775 or 1613__SBML_DOT(SBML_DOT__peg_._351 or 1613__SBML_DOT(SBML_DOT__peg_._802 or 1613__SBML_DOT(SBML_DOT__peg_._816 or 1613__SBML_DOT(SBML_DOT__peg_._817 or 1613__SBML_DOT(SBML_DOT__peg_._96

185. RNA transcription
   → RNA transcription  (cytosol)
   Genes: 1613__SBML_DOT(SBML_DOT__peg_._188 and 1613__SBML_DOT(SBML_DOT__peg_._224 and 1613__SBML_DOT(SBML_DOT__peg_._225 and 1613__SBML_DOT(SBML_DOT__peg_._329 and 1613__SBML_DOT(SBML_DOT__peg_._409 and 1613__SBML_DOT(SBML_DOT__peg_._463 and 1613__SBML_DOT(SBML_DOT__peg_._920 and 1613__SBML_DOT(SBML_DOT__peg_._925 and 1613__SBML_DOT(SBML_DOT__peg_._926

186. 3-Phospho-D-erythronate hydro-lyase, EC 4.2.1.11
   3-Phospho-D-erythronate ⇌ H2O + Phosphoenol-4-deoxy-3-tetrulosonate  (cytosol)
   Genes: 1613__SBML_DOT(SBML_DOT__peg_._826

187. N-Methylhexanamide amidohydrolase, EC 3.5.1.39
   H2O + N-Methylhexanamide ⇌ Methanamine + Hexanoate  (cytosol)
   Genes: 1613__SBML_DOT(SBML_DOT__peg_._1811

188. alpha-D-Hexose 1-phosphate 1,6-phosphomutase, EC 5.4.2.2
   alpha-D-Hexose 1-phosphate ⇌ alpha-D-Hexose 6-phosphate  (cytosol)
   Genes: 1613__SBML_DOT(SBML_DOT__peg_._937

189. isotetradecanoyl-lipoteichoic acid synthesis (n=24), unlinked, D-alanine substituted
   24 ATP + 24 D-Alanine + Isotetradecanoyllipoteichoic acid (n=24), linked, unsubstituted → 24 PPi + 24 AMP + 48 H+ + Isotetradecanoyllipoteichoic acid (n=24), linked, D-alanine substituted  (cytosol)
   Genes: 1613__SBML_DOT(SBML_DOT__peg_._972

190. aminopeptidase, EC 3.4.13.18
   H2O + Ala-Leu → L-Alanine + L-Leucine  (cytosol)
   Genes: 1613__SBML_DOT(SBML_DOT__peg_._149 or 1613__SBML_DOT(SBML_DOT__peg_._381

191. Secondary_alcohol:NAD+ oxidoreductase, EC 1.1.1.1
   NAD + Secondary alcohol ⇌ NADH + H+ + Ketone  (cytosol)
   Genes: 1613__SBML_DOT(SBML_DOT__peg_._1334 or 1613__SBML_DOT(SBML_DOT__peg_._1489 or 1613__SBML_DOT(SBML_DOT__peg_._1775 or 1613__SBML_DOT(SBML_DOT__peg_._351 or 1613__SBML_DOT(SBML_DOT__peg_._802 or 1613__SBML_DOT(SBML_DOT__peg_._816 or 1613__SBML_DOT(SBML_DOT__peg_._817 or 1613__SBML_DOT(SBML_DOT__peg_._96

192. myristoyl-lipoteichoic acid synthesis (n=24), linked, glucose substituted, EC 2.4.1.52
   24 UDP-glucose + Myristoyllipoteichoic acid (n=24), linked, unsubstituted ⇌ 24 UDP + Myristoyllipoteichoic acid (n=24), linked, glucose substituted  (cytosol)
   Genes: 1613__SBML_DOT(SBML_DOT__peg_._962 or 1613__SBML_DOT(SBML_DOT__peg_._963

193. Protein biosynthesis
   → Protein biosynthesis  (cytosol)
   Genes: (1613__SBML_DOT(SBML_DOT__peg_._1089 or 1613__SBML_DOT(SBML_DOT__peg_._1665) and (1613__SBML_DOT(SBML_DOT__peg_._201 or 1613__SBML_DOT(SBML_DOT__peg_._244) and 1613__SBML_DOT(SBML_DOT__peg_._1059 and 1613__SBML_DOT(SBML_DOT__peg_._1066 and 1613__SBML_DOT(SBML_DOT__peg_._1083 and 1613__SBML_DOT(SBML_DOT__peg_._1085 and 1613__SBML_DOT(SBML_DOT__peg_._1093 and 1613__SBML_DOT(SBML_DOT__peg_._1096 and 1613__SBML_DOT(SBML_DOT__peg_._1155 and 1613__SBML_DOT(SBML_DOT__peg_._1156 and 1613__SBML_DOT(SBML_DOT__peg_._1390 and 1613__SBML_DOT(SBML_DOT__peg_._1587 and 1613__SBML_DOT(SBML_DOT__peg_._1613 and 1613__SBML_DOT(SBML_DOT__peg_._1636 and 1613__SBML_DOT(SBML_DOT__peg_._1637 and 1613__SBML_DOT(SBML_DOT__peg_._1649 and 1613__SBML_DOT(SBML_DOT__peg_._1659 and 1613__SBML_DOT(SBML_DOT__peg_._1660 and 1613__SBML_DOT(SBML_DOT__peg_._170 and 1613__SBML_DOT(SBML_DOT__peg_._171 and 1613__SBML_DOT(SBML_DOT__peg_._1715 and 1613__SBML_DOT(SBML_DOT__peg_._172 and 1613__SBML_DOT(SBML_DOT__peg_._1720 and 1613__SBML_DOT(SBML_DOT__peg_._1738 and 1613__SBML_DOT(SBML_DOT__peg_._1757 and 1613__SBML_DOT(SBML_DOT__peg_._181 and 1613__SBML_DOT(SBML_DOT__peg_._182 and 1613__SBML_DOT(SBML_DOT__peg_._1822 and 1613__SBML_DOT(SBML_DOT__peg_._187 and 1613__SBML_DOT(SBML_DOT__peg_._189 and 1613__SBML_DOT(SBML_DOT__peg_._190 and 1613__SBML_DOT(SBML_DOT__peg_._191 and 1613__SBML_DOT(SBML_DOT__peg_._195 and 1613__SBML_DOT(SBML_DOT__peg_._196 and 1613__SBML_DOT(SBML_DOT__peg_._197 and 1613__SBML_DOT(SBML_DOT__peg_._198 and 1613__SBML_DOT(SBML_DOT__peg_._199 and 1613__SBML_DOT(SBML_DOT__peg_._200 and 1613__SBML_DOT(SBML_DOT__peg_._202 and 1613__SBML_DOT(SBML_DOT__peg_._203 and 1613__SBML_DOT(SBML_DOT__peg_._204 and 1613__SBML_DOT(SBML_DOT__peg_._205 and 1613__SBML_DOT(SBML_DOT__peg_._206 and 1613__SBML_DOT(SBML_DOT__peg_._207 and 1613__SBML_DOT(SBML_DOT__peg_._208 and 1613__SBML_DOT(SBML_DOT__peg_._209 and 1613__SBML_DOT(SBML_DOT__peg_._210 and 1613__SBML_DOT(SBML_DOT__peg_._211 and 1613__SBML_DOT(SBML_DOT__peg_._212 and 1613__SBML_DOT(SBML_DOT__peg_._213 and 1613__SBML_DOT(SBML_DOT__peg_._214 and 1613__SBML_DOT(SBML_DOT__peg_._215 and 1613__SBML_DOT(SBML_DOT__peg_._219 and 1613__SBML_DOT(SBML_DOT__peg_._220 and 1613__SBML_DOT(SBML_DOT__peg_._313 and 1613__SBML_DOT(SBML_DOT__peg_._331 and 1613__SBML_DOT(SBML_DOT__peg_._332 and 1613__SBML_DOT(SBML_DOT__peg_._339 and 1613__SBML_DOT(SBML_DOT__peg_._341 and 1613__SBML_DOT(SBML_DOT__peg_._342 and 1613__SBML_DOT(SBML_DOT__peg_._378 and 1613__SBML_DOT(SBML_DOT__peg_._380 and 1613__SBML_DOT(SBML_DOT__peg_._396 and 1613__SBML_DOT(SBML_DOT__peg_._403 and 1613__SBML_DOT(SBML_DOT__peg_._479 and 1613__SBML_DOT(SBML_DOT__peg_._535 and 1613__SBML_DOT(SBML_DOT__peg_._859 and 1613__SBML_DOT(SBML_DOT__peg_._864 and 1613__SBML_DOT(SBML_DOT__peg_._907 and 1613__SBML_DOT(SBML_DOT__peg_._909 and 1613__SBML_DOT(SBML_DOT__peg_._911 and 1613__SBML_DOT(SBML_DOT__peg_._919 and 1613__SBML_DOT(SBML_DOT__peg_._979 and 1613__SBML_DOT(SBML_DOT__peg_._980 and 1613__SBML_DOT(SBML_DOT__peg_._981

194. isohexadecanoyl-Diacylglycerol kinase, EC 2.7.1.107
   ATP + 1,2-Diisohexadecanoyl-sn-glycerol ⇌ ADP + 1,2-diisohexadecanoyl-sn-glycerol 3-phosphate  (cytosol)
   Genes: 1613__SBML_DOT(SBML_DOT__peg_._335

195. isohexadecanoyl-phosphatidate cytidylyltransferase, EC 2.7.7.41
   CTP + 1,2-diisohexadecanoyl-sn-glycerol 3-phosphate ⇌ PPi + H+ + CDP-1,2-diisohexadecanoylglycerol  (cytosol)
   Genes: 1613__SBML_DOT(SBML_DOT__peg_._474

196. palmitoyl-lipoteichoic acid synthesis (n=24), unlinked, D-alanine substituted
   24 ATP + 24 D-Alanine + Palmitoyllipoteichoic acid (n=24), linked, unsubstituted → 24 PPi + 24 AMP + 48 H+ + Palmitoyllipoteichoic acid (n=24), linked, D-alanine substituted  (cytosol)
   Genes: 1613__SBML_DOT(SBML_DOT__peg_._972

197. isohexadecanoyl-lipoteichoic acid synthesis (n=24), unlinked, D-alanine substituted
   24 ATP + 24 D-Alanine + Isohexadecanoyllipoteichoic acid (n=24), linked, unsubstituted → 24 PPi + 24 AMP + 48 H+ + Isohexadecanoyllipoteichoic acid (n=24), linked, D-alanine substituted  (cytosol)
   Genes: 1613__SBML_DOT(SBML_DOT__peg_._972

198. anteisopentadecanoyl-lipoteichoic acid synthesis (n=24), linked, glucose substituted, EC 2.4.1.52
   24 UDP-glucose + Anteisopentadecanoyllipoteichoic acid (n=24), linked, unsubstituted ⇌ 24 UDP + Anteisopentadecanoyllipoteichoic acid (n=24), linked, glucose substituted  (cytosol)
   Genes: 1613__SBML_DOT(SBML_DOT__peg_._962 or 1613__SBML_DOT(SBML_DOT__peg_._963

199. UDPglucosamine 4-epimerase, EC 5.1.3.16
   UDP-glucosamine ⇌ UDP-galactosamine  (cytosol)
   Genes: 1613__SBML_DOT(SBML_DOT__peg_._72

200. Arbutin 6-phosphate glucohydrolase, EC 3.2.1.86
   H2O + Arbutin-6P ⇌ D-glucose-6-phosphate + Quinol  (cytosol)
   Genes: 1613__SBML_DOT(SBML_DOT__peg_._109

201. 6-phospho-beta-glucosidase
   H2O + Salicin-6P → D-glucose-6-phosphate + Saligenin  (cytosol)
   Genes: 1613__SBML_DOT(SBML_DOT__peg_._109

202. ATP:erythritol 4-phosphotransferase, EC 2.7.1.27
   ATP + Phycite ⇌ ADP + D-Erythritol 4-phosphate  (cytosol)
   Genes: 1613__SBML_DOT(SBML_DOT__peg_._250

203. 3-Oxooctodecanoyl-ACP:malonyl-[acyl-carrier-protein] C-acyltransferase (decarboxylating), EC 2.3.1.0
   hexadecanoyl-acp + Malonyl-acyl-carrierprotein- → CO2 + ACP + 3-Oxooctodecanoyl-ACP  (cytosol)
   Genes: 1613__SBML_DOT(SBML_DOT__peg_._53 and 1613__SBML_DOT(SBML_DOT__peg_._57

204. rxn04132
   H2O + 5-Hydroxyisourate → CO2 + H+ + (R)-Allantoin  (cytosol)

205. L-Lactate dehydrogenase (menaquinone), EC 1.1.2.3
   L-Lactate + Menaquinone 8 → Pyruvate + Menaquinol 8  (cytosol)
   Genes: 1613__SBML_DOT(SBML_DOT__peg_._17 or 1613__SBML_DOT(SBML_DOT__peg_._305 or 1613__SBML_DOT(SBML_DOT__peg_._367

206. ATP:viomycin O-phosphotransferase, EC 2.7.1.103
   ATP + Viomycin ⇌ ADP + H+ + O-Phosphoviomycin  (cytosol)
   Genes: 1613__SBML_DOT(SBML_DOT__peg_._335

207. anteisopentadecanoyl-Diacylglycerol kinase, EC 2.7.1.107
   ATP + 1,2-Dianteisopentadecanoyl-sn-glycerol ⇌ ADP + 1,2-dianteisopentadecanoyl-sn-glycerol 3-phosphate  (cytosol)
   Genes: 1613__SBML_DOT(SBML_DOT__peg_._335

208. anteisopentadecanoyl-phosphatidate cytidylyltransferase, EC 2.7.7.41
   CTP + 1,2-dianteisopentadecanoyl-sn-glycerol 3-phosphate ⇌ PPi + H+ + CDP-1,2-dianteisopentadecanoylglycerol  (cytosol)
   Genes: 1613__SBML_DOT(SBML_DOT__peg_._474

209. anteisopentadecanoyl-lipoteichoic acid synthesis (n=24), unlinked, D-alanine substituted
   24 ATP + 24 D-Alanine + Anteisopentadecanoyllipoteichoic acid (n=24), linked, unsubstituted → 24 PPi + 24 AMP + 47 H+ + Anteisopentadecanoyllipoteichoic acid (n=24), linked, D-alanine substituted  (cytosol)
   Genes: 1613__SBML_DOT(SBML_DOT__peg_._972

210. ATP:protein-L-histidine N(pi)-phosphotransferase, EC 2.7.13.1
   ATP + Protein histidine ⇌ ADP + H+ + Protein N-pros-phosphohistidine  (cytosol)
   Genes: 1613__SBML_DOT(SBML_DOT__peg_._1853

211. L-Serine hydro-lyase (adding homocysteine), EC 4.2.1.22
   L-Serine + Selenohomocysteine ⇌ H2O + Selenocystathionine  (cytosol)
   Genes: 1613__SBML_DOT(SBML_DOT__peg_._794

212. isotetradecanoyl-lipoteichoic acid synthesis (n=24), linked, glucose substituted, EC 2.4.1.52
   24 UDP-glucose + Isotetradecanoyllipoteichoic acid (n=24), linked, unsubstituted ⇌ 24 UDP + Isotetradecanoyllipoteichoic acid (n=24), linked, glucose substituted  (cytosol)
   Genes: 1613__SBML_DOT(SBML_DOT__peg_._962 or 1613__SBML_DOT(SBML_DOT__peg_._963

213. rxn06750, EC 2.4.99.8
   CMP-N-acetylneuraminate + GM2 ⇌ CMP + H+ + GD2  (cytosol)
   Genes: 1613__SBML_DOT(SBML_DOT__peg_._387

214. 4-methyl-trans-pent-2-enoyl-ACP:NAD+ oxidoreductase (A-specific), EC 1.3.1.0
   NADH + H+ + 4-methyl-trans-pent-2-enoyl-ACP → NAD + 4-methyl-pentanoyl-ACP  (cytosol)
   Genes: 1613__SBML_DOT(SBML_DOT__peg_._47

215. 4-methyl-pentanoyl-ACP:malonyl-[acyl-carrier-protein] C-acyltransferase (decarboxylating), EC 2.3.1.0
   Malonyl-acyl-carrierprotein- + 4-methyl-pentanoyl-ACP → CO2 + ACP + 6-methyl-3-oxo-heptanoyl-ACP  (cytosol)
   Genes: 1613__SBML_DOT(SBML_DOT__peg_._53 and 1613__SBML_DOT(SBML_DOT__peg_._57

216. 12-methyl-trans-tridec-2-enoyl-ACP:NAD+ oxidoreductase (A-specific), EC 1.3.1.0
   NADH + H+ + 12-methyl-trans-tridec-2-enoyl-ACP → NAD + 12-methyl-tridecanoyl-ACP  (cytosol)
   Genes: 1613__SBML_DOT(SBML_DOT__peg_._47

217. 12-methyl-tridecanoyl-ACP:malonyl-[acyl-carrier-protein] C-acyltransferase (decarboxylating), EC 2.3.1.0
   Malonyl-acyl-carrierprotein- + 12-methyl-tridecanoyl-ACP → CO2 + ACP + 14-methyl-3-oxo-pentadecanoyl-ACP  (cytosol)
   Genes: 1613__SBML_DOT(SBML_DOT__peg_._53 and 1613__SBML_DOT(SBML_DOT__peg_._57

218. [Protein]-L-serine epimerase, EC 5.1.1.16
   Protein serine ⇌ [Protein]-D-serine  (cytosol)
   Genes: 1613__SBML_DOT(SBML_DOT__peg_._1832

219. CMP-N-acetylneuraminate:alpha-N-acetylneuraminyl-2,3-beta-D-galactoside alpha-2,8-N-acetylneuraminyltransferase, EC 2.4.99.8
   CMP-N-acetylneuraminate + alpha-N-Acetylneuraminyl-2,3-beta-D-galactosyl-R ⇌ CMP + H+ + alpha-N-Acetylneuraminyl-2,8-alpha-N-acetylneuraminyl-2,3-beta-D- galactosyl-R  (cytosol)
   Genes: 1613__SBML_DOT(SBML_DOT__peg_._387

220. isohexadecanoyl-lipoteichoic acid synthesis (n=24), linked, glucose substituted, EC 2.4.1.52
   24 UDP-glucose + Isohexadecanoyllipoteichoic acid (n=24), linked, unsubstituted ⇌ 24 UDP + Isohexadecanoyllipoteichoic acid (n=24), linked, glucose substituted  (cytosol)
   Genes: 1613__SBML_DOT(SBML_DOT__peg_._962 or 1613__SBML_DOT(SBML_DOT__peg_._963

221. Lysolecithin 2,3-acylmutase, EC 5.4.1.1
   3-Lysolecithin ⇌ 2-Lysolecithin  (cytosol)
   Genes: 1613__SBML_DOT(SBML_DOT__peg_._668

222. 3-Hydroxy-2-methylpropanoate:NAD+ oxidoreductase, EC 1.1.1.31
   NAD + 3-Hydroxyisobutyrate ⇌ NADH + H+ + 3-Oxo-2-methylpropanoate  (cytosol)
   Genes: 1613__SBML_DOT(SBML_DOT__peg_._1123

223. Dihydrolipoamide:NAD+ oxidoreductase, EC 1.8.1.4
   NAD + Dihydrolipoamide ⇌ NADH + H+ + Lipoamide  (cytosol)
   Genes: 1613__SBML_DOT(SBML_DOT__peg_._232

224. diacylglycerol kinase (n-C12:0), EC 2.7.1.107
   ATP + 1,2-Diacyl-sn-glycerol didodecanoyl ⇌ ADP + 1,2-didodecanoyl-sn-glycerol 3-phosphate  (cytosol)
   Genes: 1613__SBML_DOT(SBML_DOT__peg_._335

225. CDP-diacylglycerol synthetase (n-C12:0), EC 2.7.7.41
   CTP + 1,2-didodecanoyl-sn-glycerol 3-phosphate ⇌ PPi + H+ + CDP-1,2-didodecanoylglycerol  (cytosol)
   Genes: 1613__SBML_DOT(SBML_DOT__peg_._474

226. 6-phospho-beta-D-glucosyl-(1->4)-D-glucose 6-phosphoglucohydrolase, EC 3.2.1.86
   H2O + cellobiose 6-phoshate → D-Glucose + D-glucose-6-phosphate  (cytosol)
   Genes: 1613__SBML_DOT(SBML_DOT__peg_._109 or 1613__SBML_DOT(SBML_DOT__peg_._109

227. 8-methyl-trans-non-2-enoyl-ACP:NAD+ oxidoreductase (A-specific), EC 1.3.1.0
   NADH + H+ + 8-methyl-trans-non-2-enoyl-ACP → NAD + 8-methyl-nonanoyl-ACP  (cytosol)
   Genes: 1613__SBML_DOT(SBML_DOT__peg_._47

228. 8-methyl-nonanoyl-ACP:malonyl-[acyl-carrier-protein] C-acyltransferase (decarboxylating), EC 2.3.1.0
   Malonyl-acyl-carrierprotein- + 8-methyl-nonanoyl-ACP → CO2 + ACP + 10-methyl-3-oxo-undecanoyl-ACP  (cytosol)
   Genes: 1613__SBML_DOT(SBML_DOT__peg_._53 and 1613__SBML_DOT(SBML_DOT__peg_._57

229. Undecaprenyl-diphospho-N-acetylmuramoyl-(N-acetylglucosamine)-, EC 6.3.1.2
   ATP + NH3 + Undecaprenyl-diphospho-N-acetylmuramoyl--N-acetylglucosamine-L-ala-D-glu-meso-2-6-diaminopimeloyl-D-ala-D-ala → ADP + Phosphate + H+ + Undecaprenyl-diphospho-N-acetylmuramoyl-(N-acetylglucosamine)-L-alanyl-D-glutaminyl-meso-2,6-diaminopimeloyl-D-alanyl-D-alanine  (cytosol)
   Genes: 1613__SBML_DOT(SBML_DOT__peg_._1673

230. adenylate kinase (Inorganic triphosphate)
   AMP + Triphosphate ⇌ ADP + PPi  (cytosol)
   Genes: 1613__SBML_DOT(SBML_DOT__peg_._193

231. rxn04133
   H2O + 5-Hydroxyisourate → CO2 + H+ + Allantoin  (cytosol)

232. Nomega,Nomega'-dimethyl-L-arginine dimethylamidohydrolase, EC 3.5.3.18
   H2O + NG,NG-Dimethyl-L-arginine → Citrulline + (CH3)2NH  (cytosol)
   Genes: 1613__SBML_DOT(SBML_DOT__peg_._118

233. Acetamide amidohydrolase, EC 3.5.1.4
   H2O + Acetamide → NH3 + Acetate  (cytosol)
   Genes: 1613__SBML_DOT(SBML_DOT__peg_._26

234. hydrogen peroxide reductase (thioredoxin), EC 1.11.1.-
   H2O2 + trdrd → 2 H2O + trdox  (cytosol)
   Genes: 1613__SBML_DOT(SBML_DOT__peg_._1278 or 1613__SBML_DOT(SBML_DOT__peg_._1829 or 1613__SBML_DOT(SBML_DOT__peg_._874

235. trans-Octodec-2-enoyl-ACP:NAD+ oxidoreductase (A-specific), EC 1.3.1.0
   NADH + H+ + trans-Octodec-2-enoyl-ACP → NAD + Octodecanoyl-ACP  (cytosol)
   Genes: 1613__SBML_DOT(SBML_DOT__peg_._47

236. isotetradecanoyl-Diacylglycerol kinase, EC 2.7.1.107
   ATP + 1,2-Diisotetradecanoyl-sn-glycerol ⇌ ADP + 1,2-diisotetradecanoyl-sn-glycerol 3-phosphate  (cytosol)
   Genes: 1613__SBML_DOT(SBML_DOT__peg_._335

237. isotetradecanoyl-phosphatidate cytidylyltransferase, EC 2.7.7.41
   CTP + 1,2-diisotetradecanoyl-sn-glycerol 3-phosphate ⇌ PPi + H+ + CDP-1,2-diisotetradecanoylglycerol  (cytosol)
   Genes: 1613__SBML_DOT(SBML_DOT__peg_._474

238. S-Alkyl-L-cysteine S-oxide alkyl-sulfenate-lyase, EC 4.4.1.4
   S-Alkyl-L-cysteine S-oxide ⇌ Dehydroalanine + Alkyl sulfenate  (cytosol)
   Genes: 1613__SBML_DOT(SBML_DOT__peg_._358

239. diacylglycerol kinase (n-C14:0), EC 2.7.1.107
   ATP + 1,2-Diacyl-sn-glycerol ditetradecanoyl ⇌ ADP + 1,2-ditetradecanoyl-sn-glycerol 3-phosphate  (cytosol)
   Genes: 1613__SBML_DOT(SBML_DOT__peg_._335

240. CDP-diacylglycerol synthetase (n-C14:0), EC 2.7.7.41
   CTP + 1,2-ditetradecanoyl-sn-glycerol 3-phosphate ⇌ PPi + H+ + CDP-1,2-ditetradecanoylglycerol  (cytosol)
   Genes: 1613__SBML_DOT(SBML_DOT__peg_._474

241. 2-dehydropantoate formaldehyde-lyase (3-methyl-2-oxobutanoate-forming), EC 2.1.2.11, 4.1.2.12
   2-Dehydropantoate ⇌ Formaldehyde + 3-Methyl-2-oxobutanoate  (cytosol)
   Genes: 1613__SBML_DOT(SBML_DOT__peg_._513

242. formaldehyde:NAD+ oxidoreductase (mycothiol-formylating), EC 1.2.1.-, 1.2.1.66
   NAD + Formaldehyde + Mycothiol ⇌ NADH + H+ + S-Formylmycothiol  (cytosol)
   Genes: 1613__SBML_DOT(SBML_DOT__peg_._634

243. diacylglycerol kinase (n-C16:1), EC 2.7.1.107
   ATP + 1,2-Diacyl-sn-glycerol dihexadec-9-enoyl ⇌ ADP + 1,2-dihexadec-9-enoyl-sn-glycerol 3-phosphate  (cytosol)
   Genes: 1613__SBML_DOT(SBML_DOT__peg_._335

244. CDP-diacylglycerol synthetase (n-C16:1), EC 2.7.7.41
   CTP + 1,2-dihexadec-9-enoyl-sn-glycerol 3-phosphate ⇌ PPi + H+ + CDP-1,2-dihexadec-9-enoylglycerol  (cytosol)
   Genes: 1613__SBML_DOT(SBML_DOT__peg_._474

245. anteisoheptadecanoyl-UDP-glucosyltransferase (monoglucosyl)
   UDP-glucose + 1,2-Dianteisoheptadecanoyl-sn-glycerol → UDP + Monoglucosyl-1,2 dianteisoheptadecanoylglycerol  (cytosol)

246. anteisoheptadecanoyl-UDP-glucosyltransferase (diglucosyl)
   UDP-glucose + Monoglucosyl-1,2 dianteisoheptadecanoylglycerol → UDP + Diglucosyl-1,2 dianteisoheptadecanoylglycerol  (cytosol)

247. anteisoheptadecanoyl-lipoteichoic acid synthesis (n=24), linked, unsubstituted, EC 2.7.8.12
   24 CDPglycerol + Diglucosyl-1,2 dianteisoheptadecanoylglycerol → 24 CMP + 24 H+ + Anteisoheptadecanoyllipoteichoic acid (n=24), linked, unsubstituted  (cytosol)

248. anteisoheptadecanoyl-lipoteichoic acid synthesis (n=24), linked, glucose substituted, EC 2.4.1.52
   24 UDP-glucose + Anteisoheptadecanoyllipoteichoic acid (n=24), linked, unsubstituted ⇌ 24 UDP + Anteisoheptadecanoyllipoteichoic acid (n=24), linked, glucose substituted  (cytosol)
   Genes: 1613__SBML_DOT(SBML_DOT__peg_._962 or 1613__SBML_DOT(SBML_DOT__peg_._963

249. anteisoheptadecanoyl-lipoteichoic acid synthesis (n=24), unlinked, D-alanine substituted
   24 ATP + 24 D-Alanine + Anteisoheptadecanoyllipoteichoic acid (n=24), linked, unsubstituted → 24 PPi + 24 AMP + 48 H+ + Anteisoheptadecanoyllipoteichoic acid (n=24), linked, D-alanine substituted  (cytosol)
   Genes: 1613__SBML_DOT(SBML_DOT__peg_._972

250. anteisoheptadecanoyl-lipoteichoic acid synthesis (n=24), linked, N-acetylglucosamine substituted, EC 2.7.8.-
   24 UDP-N-acetylglucosamine + Anteisoheptadecanoyllipoteichoic acid (n=24), linked, unsubstituted → 24 UDP + Anteisoheptadecanoyllipoteichoic acid (n=24), linked, N-acetyl-D-glucosamine  (cytosol)

251. Adenosine 3',5'-bisphosphate 3'-phosphohydrolase, EC 3.1.3.7
   H2O + Adenosine 3-5-bisphosphate → Phosphate + AMP  (cytosol)

252. 2-octaprenyl-6-methoxyphenol hydroxylase
   O2 + 2-Octaprenyl-6-methoxyphenol → H2O + 2-Octaprenyl-6-methoxy-1,4-benzoquinone  (cytosol)

253. stearoyl-UDP-glucosyltransferase (monoglucosyl)
   UDP-glucose + 1,2-Diacyl-sn-glycerol dioctadecanoyl → UDP + Monoglucosyl-1,2 distearoylglycerol  (cytosol)

254. stearoyl-UDP-glucosyltransferase (diglucosyl)
   UDP-glucose + Monoglucosyl-1,2 distearoylglycerol → UDP + Diglucosyl-1,2 distearoylglycerol  (cytosol)

255. stearoyl-lipoteichoic acid synthesis (n=24), linked, unsubstituted, EC 2.7.8.12
   24 CDPglycerol + Diglucosyl-1,2 distearoylglycerol → 24 CMP + 24 H+ + Stearoyllipoteichoic acid (n=24), linked, unsubstituted  (cytosol)

256. stearoyl-lipoteichoic acid synthesis (n=24), linked, glucose substituted, EC 2.4.1.52
   24 UDP-glucose + Stearoyllipoteichoic acid (n=24), linked, unsubstituted ⇌ 24 UDP + Stearoyllipoteichoic acid (n=24), linked, glucose substituted  (cytosol)
   Genes: 1613__SBML_DOT(SBML_DOT__peg_._962 or 1613__SBML_DOT(SBML_DOT__peg_._963

257. stearoyl-lipoteichoic acid synthesis (n=24), unlinked, D-alanine substituted
   24 ATP + 24 D-Alanine + Stearoyllipoteichoic acid (n=24), linked, unsubstituted → 24 PPi + 24 AMP + 48 H+ + Stearoyllipoteichoic acid (n=24), linked, D-alanine substituted  (cytosol)
   Genes: 1613__SBML_DOT(SBML_DOT__peg_._972

258. stearoyl-lipoteichoic acid synthesis (n=24), linked, N-acetylglucosamine substituted, EC 2.7.8.-
   24 UDP-N-acetylglucosamine + Stearoyllipoteichoic acid (n=24), linked, unsubstituted → 24 UDP + Stearoyllipoteichoic acid (n=24), linked, N-acetyl-D-glucosamine  (cytosol)

259. trans-hexaprenyltranstransferase, EC 2.5.1.-, 2.5.1.30
   Isopentenyldiphosphate + all-trans-Hexaprenyl diphosphate → PPi + H+ + all-trans-Heptaprenyl diphosphate  (cytosol)

260. rxn12008, EC 2.5.1.-
   Isopentenyldiphosphate + all-trans-Heptaprenyl diphosphate → PPi + H+ + Farnesylfarnesylgeraniol  (cytosol)

261. CDP-glycerol:poly(glycerophosphate) glycerophosphotransferase, EC 2.7.8.12
   45 CDPglycerol + N-Acetyl-beta-D-mannosaminyl-1,4-N-acetyl-D- glucosaminyldiphosphoundecaprenol → 45 CMP + 45 H+ + Prenol-45n teichoic acid  (cytosol)

262. Poly(glycerol-phosphate) alpha-glucosyltransferase, EC 2.4.1.52
   45 UDP-glucose + Prenol-45n teichoic acid ⇌ 45 UDP + Prenol-45n teichoic acid-glucose substituted  (cytosol)
   Genes: 1613__SBML_DOT(SBML_DOT__peg_._962 or 1613__SBML_DOT(SBML_DOT__peg_._963

263. D-alanine-poly(phosphoribitol) ligase, EC 6.1.1.13
   45 ATP + 45 D-Alanine + Prenol-45n teichoic acid → 45 PPi + 45 AMP + 90 H+ + Prenol-45n teichoic acid-alanine substituted  (cytosol)
   Genes: 1613__SBML_DOT(SBML_DOT__peg_._972 and 1613__SBML_DOT(SBML_DOT__peg_._974 and 1613__SBML_DOT(SBML_DOT__peg_._975

264. Lysophospholipase L1 (2-acylglycerophosphoglycerol, n-C18:0) (periplasm), EC 3.1.1.5
   H+ + ocdca + Glycerophosphoglycerol → H2O + 1-Acyl-sn-glycero-3-phosphoglycerol octadecanoyl  (cytosol)

265. Phospholipase A2 (phosphatidylglycerol, n-C18:0) (periplasm), EC 3.1.1.4
   H+ + ocdca + 1-Acyl-sn-glycero-3-phosphoglycerol octadecanoyl → H2O + Phosphatidylglycerol dioctadecanoyl  (cytosol)

266. stearoyl-cardiolipin synthase
   2 Phosphatidylglycerol dioctadecanoyl → Glycerol + Stearoylcardiolipin (B. subtilis)  (cytosol)

267. 2-octaprenylphenol hydroxylase
   O2 + 2 2-Octaprenylphenol → 2 2-Octaprenyl-6-hydroxyphenol  (cytosol)

268. Lysophospholipase L2 (2-acylglycerophosphoethanolamine, n-C18:0), EC 3.1.1.5
   H+ + Glycerophosphoethanolamine + ocdca → H2O + 2-Acyl-sn-glycero-3-phosphoethanolamine (n-C18:0)  (cytosol)

269. Phospholipase A1 (phosphatidylethanolamine, n-C18:0) (periplasm), EC 3.1.1.32
   H+ + ocdca + 2-Acyl-sn-glycero-3-phosphoethanolamine (n-C18:0) → H2O + phosphatidylethanolamine dioctadecanoyl  (cytosol)

270. (S)-2-methylbutanoyl-CoA:oxygen 2,3-oxidoreductase, EC 1.3.99.2
   2 H2O + 2 Tiglyl-CoA → O2 + 2 2-Methylbutyryl-CoA  (cytosol)

271. isoheptadecanoyl-UDP-glucosyltransferase (monoglucosyl)
   UDP-glucose + 1,2-Diisoheptadecanoyl-sn-glycerol → UDP + Monoglucosyl-1,2 diisoheptadecanoylglycerol  (cytosol)

272. isoheptadecanoyl-UDP-glucosyltransferase (diglucosyl)
   UDP-glucose + Monoglucosyl-1,2 diisoheptadecanoylglycerol → UDP + Diglucosyl-1,2 diisoheptadecanoylglycerol  (cytosol)

273. isoheptadecanoyl-lipoteichoic acid synthesis (n=24), linked, unsubstituted, EC 2.7.8.12
   24 CDPglycerol + Diglucosyl-1,2 diisoheptadecanoylglycerol → 24 CMP + 24 H+ + Isoheptadecanoyllipoteichoic acid (n=24), linked, unsubstituted  (cytosol)

274. isoheptadecanoyl-lipoteichoic acid synthesis (n=24), linked, glucose substituted, EC 2.4.1.52
   24 UDP-glucose + Isoheptadecanoyllipoteichoic acid (n=24), linked, unsubstituted ⇌ 24 UDP + Isoheptadecanoyllipoteichoic acid (n=24), linked, glucose substituted  (cytosol)
   Genes: 1613__SBML_DOT(SBML_DOT__peg_._962 or 1613__SBML_DOT(SBML_DOT__peg_._963

275. isoheptadecanoyl-lipoteichoic acid synthesis (n=24), unlinked, D-alanine substituted
   24 ATP + 24 D-Alanine + Isoheptadecanoyllipoteichoic acid (n=24), linked, unsubstituted → 24 PPi + 24 AMP + 48 H+ + Isoheptadecanoyllipoteichoic acid (n=24), linked, D-alanine substituted  (cytosol)
   Genes: 1613__SBML_DOT(SBML_DOT__peg_._972

276. isoheptadecanoyl-lipoteichoic acid synthesis (n=24), linked, N-acetylglucosamine substituted, EC 2.7.8.-
   24 UDP-N-acetylglucosamine + Isoheptadecanoyllipoteichoic acid (n=24), linked, unsubstituted → 24 UDP + Isoheptadecanoyllipoteichoic acid (n=24), linked, N-acetyl-D-glucosamine  (cytosol)

277. TECA4S
   H2O + 30 UDP-glucose + 30 UDP-N-acetyl-D-galactosamine → 30 UDP + 30 H+ + 30 UMP + tcam  (cytosol)

278. L-Serine hydro-lyase (adding homocysteine), EC 4.2.1.22
   L-Serine + Homocysteine ⇌ H2O + Cystathionine  (cytosol)
   Genes: 1613__SBML_DOT(SBML_DOT__peg_._794 or 1613__SBML_DOT(SBML_DOT__peg_._794

279. Cystathionine L-homocysteine-lyase (deaminating), EC 4.4.1.8
   H2O + Cystathionine → NH3 + Pyruvate + Homocysteine  (cytosol)
   Genes: 1613__SBML_DOT(SBML_DOT__peg_._358

280. biotin-carboxyl-carrier-protein:carbon-dioxide ligase (ADP-forming), EC 6.3.4.14
   ATP + H2CO3 + Holo-[carboxylase] ⇌ ADP + Phosphate + H+ + Carboxybiotin-carboxyl-carrier protein  (cytosol)
   Genes: (1613__SBML_DOT(SBML_DOT__peg_._1454 or 1613__SBML_DOT(SBML_DOT__peg_._50) and (1613__SBML_DOT(SBML_DOT__peg_._1455 or 1613__SBML_DOT(SBML_DOT__peg_._52) and 1613__SBML_DOT(SBML_DOT__peg_._45

281. Acetyl-CoA:carbon-dioxide ligase (ADP-forming), EC 6.4.1.2
   Acetyl-CoA + Carboxybiotin-carboxyl-carrier protein → Malonyl-CoA + Holo-[carboxylase]  (cytosol)
   Genes: 1613__SBML_DOT(SBML_DOT__peg_._48 and 1613__SBML_DOT(SBML_DOT__peg_._49

282. S-Adenosyl-L-methionine:unsaturated-phospholipid methyltransferase (methenylating), EC 2.1.1.16
   S-Adenosyl-L-methionine + Phospholipid olefinic fatty acid ⇌ S-Adenosyl-homocysteine + H+ + Phospholipid methylene fatty acid  (cytosol)
   Genes: 1613__SBML_DOT(SBML_DOT__peg_._1525

283. S-adenosylmethione:2-demthylmenaquinone methyltransferase (menaquinone 7)
   S-Adenosyl-homocysteine + H+ + Menaquinone 7 → S-Adenosyl-L-methionine + 2dmmq7  (cytosol)

284. 1,4-dihydroxy-2-naphthoate octaprenyltransferase
   NADH + CO2 + PPi + H+ + 2dmmq7 → NAD + 1-4-Dihydroxy-2-naphthoate + all-trans-Heptaprenyl diphosphate  (cytosol)